One subsystem of Path2Models BMID000000142624, a genome-scale metabolic model of Corynebacterium callunae DSM 20147: 12 reactions and 9 genes.
The model assigns no subsystems; reactions are grouped by the KEGG pathway of their KEGG reaction, so a group may be only a fragment of its pathway. Arrows are two-way because the pipeline did not curate directions.

reaction | equation | compartment | EC | gene rule | PMID
4-(2-carboxyphenyl)-4-oxobutanoyl-CoA dehydratase (cyclizing) | H2O + 1,4-dihydroxy-2-naphthoyl-CoA(4-) ⇌ H(+) + 4-(2'-carboxyphenyl)-4-oxobutyryl-CoA | intracellular | 4.1.3.36 | H924_01970 | -
O-Succinylbenzoate:CoA ligase (AMP-forming) | diphosphate(3-) + AMP + 4-(2'-carboxyphenyl)-4-oxobutyryl-CoA ⇌ CoA + 2-succinatobenzoate + ATP | intracellular | 6.2.1.26 | H924_01945 | -
(1R,6R)-6-hydroxy-2-succinylcyclohexa-2,4-diene-1-carboxylate hydrolyase (2-succinylbenzoate-forming) | 2-succinatobenzoate + H2O ⇌ (1R,6R)-2-(3-carboxylatopropanoyl)-6-hydroxycyclohexa-2,4-diene-1-carboxylate | intracellular | 4.2.1.113 | H924_01985 | -
chorismate hydroxymutase | chorismate(2-) ⇌ isochorismate(2-) | intracellular | 5.4.4.2, 5.4.99.6 | H924_05965 | -
2-succinyl-5-enolpyruvyl-6-hydroxy-3-cyclohexene-1-carboxylate synthase | H(+) + 2-oxoglutarate + isochorismate(2-) ⇌ CO(2) + 2-succinyl-5-enolpyruvyl-6-hydroxy-3-cyclohexene-1-carboxylate | intracellular | 2.2.1.9 | H924_01990 | -
all-trans-polyprenyl diphosphate:1,4-dihydroxy-2-naphthoate polyprenyltransferase | 1,4-dihydroxy-2-naphthoate + all-trans-Octaprenyl diphosphate ⇌ diphosphate(3-) + CO(2) + 2-Demethylmenaquinone | intracellular | 2.5.1.74 | H924_01935 | -
S-adenosyl-L-methione:demethylmenaquinone methyltransferase | H(+) + S-adenosyl-L-homocysteine + Menaquinone ⇌ S-adenosyl-L-methionine + 2-Demethylmenaquinone | intracellular | 2.1.1.163 | H924_02010 | -
R06859 | H(+) + Phylloquinone + S-adenosyl-L-homocysteine ⇌ S-adenosyl-L-methionine + demethylphylloquinone | intracellular | 2.1.1.163 | H924_02010 | -
R06858 | 1,4-dihydroxy-2-naphthoate + Phytyl diphosphate ⇌ diphosphate(3-) + CO(2) + demethylphylloquinone | intracellular | 2.5.1.- | H924_01935 | -
R08774 | S-adenosyl-L-homocysteine + 2-Polyprenyl-3-methyl-6-methoxy-1,4-benzoquinone ⇌ S-adenosyl-L-methionine + 2-Polyprenyl-6-methoxy-1,4-benzoquinone | intracellular | 2.1.1.201 | H924_02010 | -
methyltransferase | H(+) + S-adenosyl-L-homocysteine + 2-Octaprenyl-3-methyl-6-methoxy-1,4-benzoquinone ⇌ S-adenosyl-L-methionine + 6-methoxy-2-octaprenyl-1,4-benzoquinone | intracellular | 2.1.1.163, 2.1.1.201 | H924_02010 | -
L-tyrosine:2-oxoglutarate aminotransferase | 2-oxoglutarate + L-tyrosine zwitterion ⇌ 3-(4-hydroxyphenyl)pyruvate + L-glutamate | intracellular | 2.6.1.1, 2.6.1.5, 2.6.1.57, 2.6.1.9 | H924_00955 or H924_08840 | -

Subsystem: Ubiquinone and other terpenoid-quinone biosynthesis